Path2Models BMID000000141077: Taurine and hypotaurine metabolism
Organism: Helicobacter bizzozeronii (strain CIII-1)
7 reactions and 7 genes.
The model assigns no subsystems; reactions are grouped by the KEGG pathway of their KEGG reaction, so a group may be only a fragment of its pathway. Arrows are two-way because the pipeline did not curate directions.

- H2O + L-alanine zwitterion + NAD(+) ⇌ H(+) + NADH(2-) + NH4(+) + pyruvate in the intracellular. L-Alanine:NAD+ oxidoreductase (deaminating) (EC 1.4.1.1), encoded by HBZC1_16550.
- H2O + NAD(+) + L-glutamate ⇌ H(+) + NADH(2-) + NH4(+) + 2-oxoglutarate in the intracellular. L-glutamate:NAD+ oxidoreductase (deaminating) (EC 1.4.1.2, 1.4.1.3, 1.4.1.4), encoded by HBZC1_13950 or HBZC1_01580.
- CoA + acetyl phosphate(2-) ⇌ acetyl-CoA(4-) + phosphate in the intracellular. acetyl-CoA:phosphate acetyltransferase (EC 2.3.1.8), encoded by HBZC1_15270.
- H(+) + L-cysteate(1-) ⇌ CO(2) + taurine in the intracellular. 3-Sulfo-L-alanine carboxy-lyase (taurine-forming) (EC 4.1.1.-, 4.1.1.15, 4.1.1.29), encoded by HBZC1_04360.
- H(+) + 3-sulfino-L-alanine ⇌ CO(2) + hypotaurine zwitterion in the intracellular. 3-Sulfino-L-alanine carboxy-lyase (EC 4.1.1.15, 4.1.1.29), encoded by HBZC1_04360.
- taurine + (5-L-Glutamyl)-peptide ⇌ a peptide + 5-Glutamyl-taurine in the intracellular. (5-L-glutamyl)-peptide:taurine 5-glutamyltransferase (EC 2.3.2.2), encoded by HBZC1_08080.
- acetyl phosphate(2-) + ADP ⇌ acetate + ATP in the intracellular. ATP:acetate phosphotransferase (EC 2.7.2.1, 2.7.2.15), encoded by HBZC1_15260.

Genes: HBZC1_16550, HBZC1_15270, HBZC1_04360, HBZC1_08080, HBZC1_15260, HBZC1_13950, HBZC1_01580